Riboflavin metabolism in Bifidobacterium longum NCC2705
Subsystem of KBase model GCF_000007525.1, a genome-scale metabolic model of Bifidobacterium longum NCC2705. It holds 9 reactions and 1 gene.
The model file names no subsystems; reactions are grouped by the subsystem or pathway that their identifiers have in BiGG, VMH, KEGG or MetaCyc, so a group may be only a fragment of its pathway.

reaction | equation | compartment | EC | gene rule | PMID
rxn05040_c0: D-ribulose 5-phosphate formate-lyase (L-3,4-dihydroxybutan-2-one 4-phosphate-forming) | D-Ribulose5-phosphate => Formate + H+ + 3-4-dihydroxy-2-butanone4-phosphate | cytosol | 4.1.99.12 | - | -
rxn03080_c0: 5-amino-6-(D-ribitylamino)uracil butanedionetransferase | 4--1-D-Ribitylamino-5-aminouracil + 3-4-dihydroxy-2-butanone4-phosphate => 2 H2O + Phosphate + H+ + 6-7-Dimethyl-8--1-D-ribityllumazine | cytosol | 2.5.1.78 | - | -
rxn00048_c0: 6,7-Dimethyl-8-(1-D-ribityl)lumazine:6,7-dimethyl-8-(1-D-ribityl)lumazine 2,3-butanediyltransferase | H+ + 2 6-7-Dimethyl-8--1-D-ribityllumazine => Riboflavin + 4--1-D-Ribitylamino-5-aminouracil | cytosol | 2.5.1.9 | - | -
rxn00392_c0: ATP:riboflavin 5'-phosphotransferase | ATP + Riboflavin <=> ADP + FMN + H+ | cytosol | 2.7.1.26 | BL1619 | -
rxn00122_c0: ATP:FMN adenylyltransferase | ATP + FMN => PPi + FAD | cytosol | 2.7.7.2 | BL1619 | -
rxn00300_c0: GTP 7,8-8,9-dihydrolase (diphosphate-forming) | 3 H2O + GTP => PPi + Formate + 3 H+ + 2,5-Diamino-6-(5'-phosphoribosylamino)-4-pyrimidineone | cytosol | 3.5.4.25 | - | -
rxn02475_c0: 2,5-Diamino-6-hydroxy-4-(5-phosphoribosylamino)-pyrimidine 2-aminohydrolase | H2O + H+ + 2,5-Diamino-6-(5'-phosphoribosylamino)-4-pyrimidineone => NH3 + 5-Amino-6--5-phosphoribosylaminouracil | cytosol | 3.5.4.26 | - | -
rxn02474_c0: 5-amino-6-(5-phosphoribitylamino)uracil:NADP+ 1'-oxidoreductase | NADPH + H+ + 5-Amino-6--5-phosphoribosylaminouracil => NADP + 5-Amino-6--5-phosphoribitylaminouracil | cytosol | 1.1.1.193 | - | -
rxn05039_c0: pyrimidine phosphatase | H2O + 5-Amino-6--5-phosphoribitylaminouracil => Phosphate + 4--1-D-Ribitylamino-5-aminouracil | cytosol | 3.1.3.-, 3.1.3.104 | - | -